Photosynthesis in an organism or community that the file does not name
Subsystem of ModelinRefCondition_atocophe_c (bgoli/cbmpy-dev), a genome-scale metabolic model of an organism or community that the file does not name. It holds 11 reactions.
The model file names no subsystems; reactions are grouped by the subsystem or pathway that their identifiers have in BiGG, VMH, KEGG or MetaCyc, so a group may be only a fragment of its pathway.

reaction | equation | compartment | EC | gene rule | PMID
Mehler reaction | H+ + 0.5 O2 + NADPH => H2O + NADP+ | cytosol | 1.6.3.2 | - | -
photosystem I (ferrocytochrome) | 2 Ferrocytochrome c6 [thylakoid lumen] + 2 Oxidized ferredoxin [cytosol] + 2 Photon [cytosol] => 2 Ferricytochrome c6 [thylakoid lumen] + 2 Reduced ferredoxin [cytosol] | several | - | - | -
ferredoxin---NADP+ reductase | H+ + NADP+ + 2 Reduced ferredoxin <=> NADPH + 2 Oxidized ferredoxin | cytosol | 1.18.1.2 | - | -
photosystem I (plastocyanin) | 2 Plastocyanin(Cu+) [thylakoid lumen] + 2 Oxidized ferredoxin [cytosol] + 2 Photon [cytosol] => 2 Plastocyanin(Cu2+) [thylakoid lumen] + 2 Reduced ferredoxin [cytosol] | several | - | - | -
Cyclic Electron Flow | 2 H+ [cytosol] + Plastoquinone [thylakoid lumen] + 2 Reduced ferredoxin [cytosol] => Plastoquinol [thylakoid lumen] + 2 Oxidized ferredoxin [cytosol] | several | - | - | -
cytochrome oxidase bd (plastocianine-8_ 2 protons) (lumen) | Plastoquinol + 0.5 O2 => Plastoquinone + H2O | thylakoid lumen | - | - | -
photosystem II | 2 H+ [cytosol] + Plastoquinone [thylakoid lumen] + H2O [thylakoid lumen] + 2 Photon [cytosol] => 2 H+ [thylakoid lumen] + Plastoquinol [thylakoid lumen] + 0.5 O2 [thylakoid lumen] | several | - | - | -
cytochrome b6/f complex | 2 H+ [cytosol] + Plastoquinol [thylakoid lumen] + 2 Plastocyanin(Cu2+) [thylakoid lumen] => 4 H+ [thylakoid lumen] + Plastoquinone [thylakoid lumen] + 2 Plastocyanin(Cu+) [thylakoid lumen] | several | - | - | -
cytochrome c oxidase, synechocystis (2 protons) | 4 H+ [cytosol] + 2 Plastocyanin(Cu+) [thylakoid lumen] + 0.5 O2 [thylakoid lumen] => 2 H+ [thylakoid lumen] + 2 Plastocyanin(Cu2+) [thylakoid lumen] + H2O [thylakoid lumen] | several | - | - | -
cytochrome b6/f complex | 2 H+ [cytosol] + 2 Ferricytochrome c6 [thylakoid lumen] + Plastoquinol [thylakoid lumen] => 4 H+ [thylakoid lumen] + 2 Ferrocytochrome c6 [thylakoid lumen] + Plastoquinone [thylakoid lumen] | several | - | - | -
cytochrome c oxidase, synechocystis (2 protons) | 4 H+ [cytosol] + 2 Ferrocytochrome c6 [thylakoid lumen] + 0.5 O2 [thylakoid lumen] => 2 H+ [thylakoid lumen] + 2 Ferricytochrome c6 [thylakoid lumen] + H2O [thylakoid lumen] | several | - | - | -